AGORA2 Campylobacter jejuni subsp jejuni PT14: Terpenoid backbone biosynthesis
Organism: Campylobacter jejuni subsp jejuni PT14
15 reactions and 10 genes.

reaction | equation | compartment | EC | gene rule | PMID
DXPS: 1-deoxy-D-xylulose 5-phosphate synthase | Glyceraldehyde 3-phosphate + H+ + Pyruvate => CO2 + 1-deoxy-D-xylulose 5-phosphate | cytosol | 4.1.3.37 | 1201032.3.308.peg | -
DXPRIr: 1-deoxy-D-xylulose reductoisomerase, reversible | 1-deoxy-D-xylulose 5-phosphate + H+ + NADPH <=> 2-C-methyl-D-erythritol 4-phosphate + NADP+ | cytosol | 1.1.1.267 | A911_RS06645 or WP_002864243.1 | -
MEPCT: 2-C-methyl-D-erythritol 4-phosphate cytidylyltransferase | 2-C-methyl-D-erythritol 4-phosphate + CTP + H+ => 4-(cytidine 5-diphospho)-2-C-methyl-D-erythritol + Diphosphate | cytosol | 2.7.7.60 | A911_RS07880 | -
CDPMEK: 4-(cytidine 5-diphospho)-2-C-methyl-D-erythritol kinase | 4-(cytidine 5-diphospho)-2-C-methyl-D-erythritol + ATP => 2-phospho-4-(cytidine 5-diphospho)-2-C-methyl-D-erythritol + ADP + H+ | cytosol | 2.7.1.148 | A911_RS05450 | -
MECDPS: 2-C-methyl-D-erythritol 2,4-cyclodiphosphate synthase | 2-phospho-4-(cytidine 5-diphospho)-2-C-methyl-D-erythritol => 2-C-methyl-D-erythritol 2,4-cyclodiphosphate + CMP | cytosol | 4.6.1.12 | A911_RS07880 | -
MECDPDH2: 2C-methyl-D-erythritol 2,4 cyclodiphosphate dehydratase | 2-C-methyl-D-erythritol 2,4-cyclodiphosphate + NADH => 1-hydroxy-2-methyl-2-(E)-butenyl 4-diphosphate + H2O + NAD+ | cytosol | 1.17.7.1 | A911_RS03390 | -
DMPPS: 1-hydroxy-2-methyl-2-(E)-butenyl 4-diphosphate reductase (dmpp) | 1-hydroxy-2-methyl-2-(E)-butenyl 4-diphosphate + H+ + NADH => Dimethylallyl diphosphate + H2O + NAD+ | cytosol | 1.17.1.2 | A911_RS04390 or WP_002852585.1 | -
DMPPS2r: 4-hydroxy-3-methylbut-2-enyl diphosphate reductase (NADP), reversible | 1-hydroxy-2-methyl-2-(E)-butenyl 4-diphosphate + H+ + NADPH <=> Dimethylallyl diphosphate + H2O + NADP+ | cytosol | 1.17.1.2 | A911_RS04390 or WP_002852585.1 | -
LCNGDMAT: dimethylallyl-diphosphate:leachianone-G 2-dimethylallyltransferase | Dimethylallyl diphosphate + Leachianone G <=> Diphosphate + Sophoraflavanone G | cytosol | - | A911_RS00830 | -
IPDPS: 1-hydroxy-2-methyl-2-(E)-butenyl 4-diphosphate reductase (ipdp) | 1-hydroxy-2-methyl-2-(E)-butenyl 4-diphosphate + H+ + NADH => H2O + Isopentenyl diphosphate + NAD+ | cytosol | 1.17.1.2 | A911_RS04390 or WP_002852585.1 | -
HETT: all-trans-Heptaprenyltransferase | all-trans-Heptaprenyl diphosphate + Isopentenyl diphosphate => all-trans-Octaprenyl diphosphate + Diphosphate | cytosol | 2.5.1.90 | - | -
HEXTT: trans-hexaprenyltranstransferase | all-trans-Hexaprenyl diphosphate + Isopentenyl diphosphate => all-trans-Heptaprenyl diphosphate + Diphosphate | cytosol | 2.5.1.30 | - | -
IPFPHS: Hexaprenyl-pyrophosphate-synthase | Farnesyl diphosphate + 3 Isopentenyl diphosphate => all-trans-Hexaprenyl diphosphate + 3 Diphosphate | cytosol | 2.5.1.83 | - | -
IPDPS2: isopentenyl-diphosphateNAD(P)+ oxidoreductase | 1-hydroxy-2-methyl-2-(E)-butenyl 4-diphosphate + H+ + NADPH => H2O + Isopentenyl diphosphate + NADP+ | cytosol | 1.17.1.2 | WP_002852585.1 or A911_RS04390 | -
PCYSOR: S-prenyl-L-cysteine:oxygen oxidoreductase | H2O + O2 + Prenyl-L-cysteine => L-cysteine + Hydrogen peroxide + Prenal | cytosol | - | WP_002890709.1 | -